Lactobacillus sp. UMNPBX10 (Tjmoutinho/Lactobacillus): Peptidoglycan biosynthesis
Organism: Lactobacillus sp. UMNPBX10
7 reactions and 5 genes.
The model file names no subsystems; reactions are grouped by the subsystem or pathway that their identifiers have in BiGG, VMH, KEGG or MetaCyc, so a group may be only a fragment of its pathway.

- ATP + L-Lysine + UDP-N-acetylmuramoyl-L-alanyl-D-glutamate <-> ADP + Phosphate + H+ + UDP-N-acetylmuramoyl-L-alanyl-D-glutamyl-L-lysine in the cytosol. UDP-N-acetylmuramoyl-L-alanyl-D-glutamate:L-lysine gamma-ligase (ADP-forming) (EC 6.3.2.7), encoded by 2042037_._3_._peg_._815.
- H2O + Bactoprenyl diphosphate -> Phosphate + 2 H+ + Undecaprenylphosphate in the cytosol. Undecaprenyl-diphosphate phosphohydrolase (EC 3.6.1.27), encoded by 2042037_._3_._peg_._885.
- Undecaprenylphosphate + UDPMurAc(oyl-L-Ala-D-gamma-Glu-L-Lys-D-Ala-D-Ala) <-> UMP + MurAc(oyl-L-Ala-D-gamma-Glu-L-Lys-D-Ala-D-Ala)-diphospho- undecaprenol in the cytosol. UDPMurAc(oyl-L-Ala-D-gamma-Glu-L-Lys-D-Ala-D-Ala):undecaprenyl-phosphate phospho-N-acetylmuramoyl-pentapeptide-transferase (EC 2.7.8.13), encoded by 2042037_._3_._peg_._1195.
- Undecaprenylphosphate + UDP-N-acetylmuramoyl-L-alanyl-D-glutamyl-6-carboxy-L-lysyl-D-alanyl- D-alanine <-> UMP + Undecaprenyl-diphospho-N-acetylmuramoyl-L-alanyl-D-glutamyl-meso-2-6-diaminopimeloyl-D-alanyl-D-alanine in the cytosol. UDP-N-acetylmuramoyl-L-alanyl-gamma-D-glutamyl-meso-2,6-diaminopimeloyl-D-alanyl-D-alanine:undecaprenyl-phosphate phospho-N-acetylmuramoyl-pentapeptide-transferase (EC 2.7.8.13), encoded by 2042037_._3_._peg_._1195.
- UDP-N-acetylglucosamine + Undecaprenyl-diphospho-N-acetylmuramoyl-L-alanyl-D-glutamyl-meso-2-6-diaminopimeloyl-D-alanyl-D-alanine <-> UDP + Undecaprenyl-diphospho-N-acetylmuramoyl--N-acetylglucosamine-L-ala-D-glu-meso-2-6-diaminopimeloyl-D-ala-D-ala in the cytosol. UDP-N-acetyl-D-glucosamine:undecaprenyl-diphospho-N-acetylmuramoyl-L-alanyl-gamma-D-glutamyl-meso-2,6-diaminopimeloyl-D-alanyl-D-alanine 4-beta-N-acetylglucosaminlytransferase (EC 2.4.1.227), encoded by 2042037_._3_._peg_._1197.
- UDP-N-acetylglucosamine + MurAc(oyl-L-Ala-D-gamma-Glu-L-Lys-D-Ala-D-Ala)-diphospho- undecaprenol <-> UDP + Undecaprenyl-diphospho-N-acetylmuramoyl-(N-acetylglucosamine)-L-alanyl-gamma-D-glutamyl-L-lysyl-D-alanyl-D-alanine in the cytosol. UDP-N-acetyl-D-glucosamine:N-acetyl-alpha-D-muramyl(oyl-L-Ala-gamma-D-Glu-L-Lys-D-Ala-D-Ala)-diphosphoundecaprenol 4-beta-N-acetylglucosaminlytransferase (EC 2.4.1.227), encoded by 2042037_._3_._peg_._1197.
- ATP + NH3 + Undecaprenyl-diphospho-N-acetylmuramoyl-(N-acetylglucosamine)-L-alanyl-gamma-D-glutamyl-L-lysyl-D-alanyl-D-alanine -> ADP + Phosphate + H+ + Undecaprenyl-diphospho-N-acetylmuramoyl-(N-acetylglucosamine)-L-alanyl-D-isoglutaminyl-L-lysyl-D-alanyl-D-alanine in the cytosol. Undecaprenyl-diphospho-N-acetylmuramoyl-(N-acetylglucosamine)-L-alanyl-gamma-D-glutamyl-L-lysyl-D-alanyl-D-alanine:ammonia ligase (ADP-forming) (EC 6.3.5.-), encoded by 2042037_._3_._peg_._33.

Genes: 2042037_._3_._peg_._1197, 2042037_._3_._peg_._1195, 2042037_._3_._peg_._815, 2042037_._3_._peg_._33, 2042037_._3_._peg_._885